THF biosynthesis in an organism or community that the file does not name
Subsystem of Model Exported from COBRA Toolbox (emilpaulitz/PCM), a genome-scale metabolic model of an organism or community that the file does not name. It holds 10 reactions and 5 genes.

- Adenosine 5-triphosphate + Glutamate + 2 H+, proton + 5,6,7,8-Tetrahydrofolate + 0.447825 prot_standard → Adenosine 5-diphosphate + Orthophosphate + THF-L-glutamate; Tetrahydropteroyldiglutamate; in the chloroplast. Folylpolyglutamate synthase, second glutamate (EC 6.3.2.17), no gene assigned.
- Adenosine 5-diphosphate + Orthophosphate + THF-L-glutamate; Tetrahydropteroyldiglutamate; + 0.447825 prot_standard → Adenosine 5-triphosphate + Glutamate + 2 H+, proton + 5,6,7,8-Tetrahydrofolate in the chloroplast. Folylpolyglutamate synthase, second glutamate (reversible) (EC 6.3.2.17), no gene assigned.
- Adenosine 5-triphosphate + Glutamate + THF-L-glutamate; Tetrahydropteroyldiglutamate; + 0.447825 prot_standard → Adenosine 5-diphosphate + Orthophosphate + Tetrahydropteroyltri-L-glutamate in the chloroplast. Folylpolyglutamate synthase, third glutamate (EC 6.3.2.17), no gene assigned.
- Adenosine 5-diphosphate + Orthophosphate + Tetrahydropteroyltri-L-glutamate + 0.447825 prot_standard → Adenosine 5-triphosphate + Glutamate + THF-L-glutamate; Tetrahydropteroyldiglutamate; in the chloroplast. Folylpolyglutamate synthase, third glutamate (reversible) (EC 6.3.2.17), no gene assigned.
- Glutamine + H+, proton + Chorismate + 10.8962 prot_G00520 → Glutamate + 4-Amino-4-deoxychorismate in the chloroplast. chorismate:L-glutamine aminotransferase; 2.6.1.85, encoded by ATBay_0_2G28330.
- 4-Amino-4-deoxychorismate + 0.592114 prot_G00148 + 1.36291 prot_G00465 + 1.29282 prot_G01388 → Pyruvate + H+, proton + 4-Aminobenzoate; p-ABA in the chloroplast. 4-amino-4-deoxychorismate pyruvate-lyase; 4.1.3.38, encoded by ATBay_0_1G33090 and ATBay_0_2G29070 and ATBay_0_5G14500.
- 4-Aminobenzoate; p-ABA [chloroplast] → 4-Aminobenzoate; p-ABA [cytosol] + THF biosynthesis ex-/import constraint [chloroplast]. p-ABA transporter, precursor for THF production, no gene assigned. 10.1111/j.1399-3054.2006.00587.x
- 5,6,7,8-Tetrahydrofolate [cytosol] + THF biosynthesis ex-/import constraint [chloroplast] → 5,6,7,8-Tetrahydrofolate [chloroplast]. Tr_THF, no gene assigned. 10.1111/j.1399-3054.2006.00587.x
- 5,6,7,8-Tetrahydrofolate [chloroplast] → 5,6,7,8-Tetrahydrofolate [cytosol] + THF biosynthesis ex-/import constraint [chloroplast]. Tr_THF (reversible), no gene assigned. 10.1111/j.1399-3054.2006.00587.x
- 4-Amino-4-deoxychorismate + 1.53235 prot_A0A1I9LMN9 + 0.592114 prot_G00148 + 1.36291 prot_G00465 → Pyruvate + H+, proton + 4-Aminobenzoate; p-ABA in the chloroplast. 4-amino-4-deoxychorismate pyruvate-lyase; 4.1.3.38, encoded by ATBay_0_1G33090 and ATBay_0_2G29070 and At3g55870.